One subsystem of Path2Models BMID000000142564, a genome-scale metabolic model of Borrelia garinii NMJW1: 3 reactions and 2 genes.
The model assigns no subsystems; reactions are grouped by the KEGG pathway of their KEGG reaction, so a group may be only a fragment of its pathway. Arrows are two-way because the pipeline did not curate directions.

- H(+) + L-citrulline zwitterion + phosphate <-> L-ornithinium(1+) + carbamoyl phosphate(2-) in the intracellular. Carbamoyl-phosphate:L-ornithine carbamoyltransferase (EC 2.1.3.3), encoded by BgCN_0875.
- H2O + L-argininium(1+) <-> NH4(+) + L-citrulline zwitterion in the intracellular. L-Arginine iminohydrolase (EC 3.5.3.15, 3.5.3.6), encoded by BgCN_0874.
- 4 H2O + 2 L-citrulline zwitterion + 2 nitric oxide + 3 NADP(+) <-> H(+) + 4 dioxygen + 3 NADPH + 2 L-argininium(1+) in the intracellular. L-Arginine,NADPH:oxygen oxidoreductase (nitric-oxide-forming) (EC 1.14.13.165, 1.14.13.39), encoded by BgCN_0874.

Subsystem: Arginine and proline metabolism